One subsystem of Path2Models BMID000000142008, a genome-scale metabolic model of Porphyromonas asaccharolytica (strain ATCC 25260 / DSM 20707 / VPI 4198): 5 reactions and 9 genes.
The model assigns no subsystems; reactions are grouped by the KEGG pathway of their KEGG reaction, so a group may be only a fragment of its pathway. Arrows are two-way because the pipeline did not curate directions.

1. ATP:D-glucose 6-phosphotransferase, EC 2.7.1.1, 2.7.1.2
   H(+) + beta-D-glucose 6-phosphate(2-) + ADP <=> ATP + D-glucopyranose  (intracellular)
   Genes: PORAS_RS02885

2. dTDP-6-deoxy-L-talose:NADP+ 4-oxidoreductase, EC 1.1.1.133, 1.1.1.134
   H(+) + dTDP-4-dehydro-6-deoxy-L-mannose(2-) + NADPH <=> NADP(+) + dTDP-6-deoxy-beta-L-mannose  (intracellular)
   Genes: rfbD or MetaCyc_GJ3V_491_MONOMER

3. dTDP-4-dehydro-6-deoxy-D-glucose 3,5-epimerase, EC 5.1.3.13
   dTDP-4-dehydro-6-deoxy-L-mannose(2-) <=> dTDP-4-dehydro-6-deoxy-alpha-D-glucose  (intracellular)
   Genes: rfbC or MetaCyc_GJ3V_1735_MONOMER

4. dTDPglucose 4,6-hydro-lyase, EC 4.2.1.46
   H2O + dTDP-4-dehydro-6-deoxy-alpha-D-glucose <=> dTDP-alpha-D-glucose  (intracellular)
   Genes: rfbB or MetaCyc_GJ3V_1736_MONOMER

5. dTTP:alpha-D-glucose-1-phosphate thymidylyltransferase, EC 2.7.7.24, 2.7.7.33
   H(+) + diphosphate(3-) + dTDP-alpha-D-glucose <=> H(+) + dTTP(3-) + alpha-D-glucose 1-phosphate(2-)  (intracellular)
   Genes: rfbA or MetaCyc_GJ3V_60_MONOMER

Genes: PORAS_RS02885, rfbD, MetaCyc_GJ3V_491_MONOMER, rfbC, MetaCyc_GJ3V_1735_MONOMER, rfbB, MetaCyc_GJ3V_1736_MONOMER, rfbA, MetaCyc_GJ3V_60_MONOMER

Subsystem: Streptomycin biosynthesis